Pathway: Biosynthesis of secondary metabolites - Rhizobium anhuiense bv. trifolii (part 2 of 3)
KEGG pathway raw01110
Organism: Rhizobium anhuiense bv. trifolii (Prokaryotes > Bacteria > Alphaproteobacteria > Rhizobium)
Derived from the reference map by orthology, which does not show that the pathway is active here.

Ubiquinone biosynthesis, prokaryotes, chorismate (+ polyprenyl-PP) => ubiquinol (module M00117, partly present)
Step 5: 2-Polyprenyl-6-hydroxyphenol <=> 2-Polyprenyl-6-methoxyphenol. 2-Polyprenyl-6-hydroxyphenol + S-Adenosyl-L-methionine <=> 2-Polyprenyl-6-methoxyphenol + S-Adenosyl-L-homocysteine (R08769, EC 2.1.1.222). Catalysed by 2-polyprenyl-6-hydroxyphenyl methylase / 3-demethylubiquinone-9 3-methyltransferase: ubiG (NE851_30705).
Step 6: 2-Polyprenyl-6-methoxyphenol <=> 2-Methoxy-6-all-trans-polyprenyl-1,4-benzoquinol. 2-Polyprenyl-6-methoxyphenol + Oxygen <=> 2-Methoxy-6-all-trans-polyprenyl-1,4-benzoquinol + H2O (R12658, EC 1.14.13.-). Catalysed by 2-octaprenyl-6-methoxyphenol hydroxylase: NE851_08870, NE851_20370.
Step 7: 2-Methoxy-6-all-trans-polyprenyl-1,4-benzoquinol <=> 5-Methoxy-2-methyl-3-(all-trans-polyprenyl)benzene-1,4-diol. S-Adenosyl-L-methionine + 2-Methoxy-6-all-trans-polyprenyl-1,4-benzoquinol <=> S-Adenosyl-L-homocysteine + 5-Methoxy-2-methyl-3-(all-trans-polyprenyl)benzene-1,4-diol (R09737, EC 2.1.1.201). Catalysed by demethylmenaquinone methyltransferase / 2-methoxy-6-polyprenyl-1,4-benzoquinol methylase: ubiE (NE851_11815).
Step 8: 5-Methoxy-2-methyl-3-(all-trans-polyprenyl)benzene-1,4-diol <=> 3-Demethylubiquinol. Reaction R12067. No gene is listed for this step.
Step 9: 3-Demethylubiquinol <=> Ubiquinol. S-Adenosyl-L-methionine + 3-Demethylubiquinol <=> S-Adenosyl-L-homocysteine + Ubiquinol (R12657, EC 2.1.1.64). Catalysed by 2-polyprenyl-6-hydroxyphenyl methylase / 3-demethylubiquinone-9 3-methyltransferase: ubiG.

Ornithine-ammonia cycle (module M00978, partly present)
Step 1: Ammonia <=> L-Glutamine. ATP + L-Glutamate + Ammonia <=> ADP + Orthophosphate + L-Glutamine (R00253, EC 6.3.1.2). Catalysed by glutamine synthetase: glnT (NE851_05405), glnA (NE851_06970), NE851_13775, NE851_16950, glnA (NE851_20825), NE851_26185, NE851_27230.
Step 2: L-Glutamine <=> Carbamoyl phosphate. 2 ATP + L-Glutamine + HCO3- + H2O <=> 2 ADP + Orthophosphate + L-Glutamate + Carbamoyl phosphate (R00575, EC 6.3.5.5). Catalysed by carbamoyl-phosphate synthase large subunit: carB (NE851_26575); carbamoyl-phosphate synthase small subunit: carA (NE851_26535).
Step 3: Carbamoyl phosphate <=> L-Citrulline. Carbamoyl phosphate + L-Ornithine <=> Orthophosphate + L-Citrulline (R01398, EC 2.1.3.3). Catalysed by ornithine carbamoyltransferase: argF (NE851_12690), NE851_23870.
Step 4: L-Citrulline <=> N-(L-Arginino)succinate. ATP + L-Citrulline + L-Aspartate <=> AMP + Diphosphate + N-(L-Arginino)succinate (R01954, EC 6.3.4.5). Catalysed by argininosuccinate synthase: NE851_24405, NE851_31750.
Step 5: N-(L-Arginino)succinate <=> L-Arginine. N-(L-Arginino)succinate <=> Fumarate + L-Arginine (R01086, EC 4.3.2.1). Catalysed by argininosuccinate lyase: argH (NE851_30895).
Step 6: L-Arginine <=> CO2 + Ammonia. Reaction R13308. No gene is listed for this step.

Pantothenate biosynthesis, valine/L-aspartate => pantothenate (module M00119, partly present)
Step 1: L-Valine <=> 3-Methyl-2-oxobutanoic acid. Reaction R01214 (NE851_16200, NE851_25425), as in step 5 of module M00019.
Step 2: 3-Methyl-2-oxobutanoic acid <=> 2-Dehydropantoate. 5,10-Methylenetetrahydrofolate + 3-Methyl-2-oxobutanoic acid + H2O <=> Tetrahydrofolate + 2-Dehydropantoate (R01226, EC 2.1.2.11). Catalysed by 3-methyl-2-oxobutanoate hydroxymethyltransferase: NE851_05880, panB (NE851_32850).
Step 3: 2-Dehydropantoate <=> (R)-Pantoate. (R)-Pantoate + NADP+ <=> 2-Dehydropantoate + NADPH + H+ (R02472, EC 1.1.1.169). Catalysed by 2-dehydropantoate 2-reductase: NE851_18840, NE851_24935.
Step 4: New starting compound: L-Aspartate <=> beta-Alanine. Reaction R00489. No gene is listed for this step.
Step 5: (R)-Pantoate + beta-Alanine <=> Pantothenate. ATP + (R)-Pantoate + beta-Alanine <=> AMP + Diphosphate + Pantothenate (R02473, EC 6.3.2.1). Catalysed by pantoate--beta-alanine ligase: panC (NE851_32855).

C10-C20 isoprenoid biosynthesis, bacteria (module M00364, partly present)
Step 1: Dimethylallyl diphosphate + Isopentenyl diphosphate <=> Geranyl diphosphate. Dimethylallyl diphosphate + Isopentenyl diphosphate <=> Diphosphate + Geranyl diphosphate (R01658, EC 2.5.1.1). Catalysed by farnesyl diphosphate synthase: NE851_09205.
Step 2: Geranyl diphosphate + Isopentenyl diphosphate <=> trans,trans-Farnesyl diphosphate. Geranyl diphosphate + Isopentenyl diphosphate <=> Diphosphate + trans,trans-Farnesyl diphosphate (R02003, EC 2.5.1.10). Catalysed by farnesyl diphosphate synthase: NE851_09205.
Step 3: trans,trans-Farnesyl diphosphate + Isopentenyl diphosphate <=> Geranylgeranyl diphosphate. Reaction R02061. No gene is listed for this step.

Aerobactin biosynthesis, lysine => aerobactin (module M00918, partly present)
Step 1: L-Lysine <=> N6-Hydroxy-L-lysine. L-Lysine + Oxygen + NADPH + H+ <=> N6-Hydroxy-L-lysine + NADP+ + H2O (R00448, EC 1.14.13.59). Catalysed by lysine N6-hydroxylase: NE851_32990.
Step 2: N6-Hydroxy-L-lysine <=> N6-Acetyl-N6-hydroxy-L-lysine. Acetyl-CoA + N6-Hydroxy-L-lysine <=> CoA + N6-Acetyl-N6-hydroxy-L-lysine (R03168, EC 2.3.1.102). Catalysed by acetyl CoA:N6-hydroxylysine acetyl transferase: NE851_32975.
Step 3: N6-Acetyl-N6-hydroxy-L-lysine + Citrate <=> N2-Citryl-N6-acetyl-N6-hydroxy-L-lysine. Reaction R10090. No gene is listed for this step.
Step 4: N2-Citryl-N6-acetyl-N6-hydroxy-L-lysine <=> Aerobactin. Reaction R10091. No gene is listed for this step.

Further reactions
  Geranylgeranyl diphosphate <=> Prephytoene diphosphate. 2 Geranylgeranyl diphosphate <=> Diphosphate + Prephytoene diphosphate (R02065, EC 2.5.1.32). Catalysed by 15-cis-phytoene synthase: NE851_19615.
  Prephytoene diphosphate <=> 15-cis-Phytoene. Prephytoene diphosphate <=> Diphosphate + 15-cis-Phytoene (R04218, EC 2.5.1.32). Catalysed by 15-cis-phytoene synthase: NE851_19615.
  Acetyl-CoA <=> Acetoacetyl-CoA. 2 Acetyl-CoA <=> CoA + Acetoacetyl-CoA (R00238, EC 2.3.1.9). Catalysed by acetyl-CoA C-acetyltransferase: NE851_00490, NE851_09170, NE851_12945, NE851_32780.
  (5S,6S)-6-Amino-5-hydroxycyclohexa-1,3-diene-1-carboxylate <=> (1R,6S)-6-Amino-5-oxocyclohex-2-ene-1-carboxylate (R09707, EC 5.3.3.17). Catalysed by trans-2,3-dihydro-3-hydroxyanthranilate isomerase: NE851_25355, NE851_29245.
  2-Phosphoglycolate <=> Glycolate. 2-Phosphoglycolate + H2O <=> Glycolate + Orthophosphate (R01334, EC 3.1.3.18). Catalysed by phosphoglycolate phosphatase: NE851_14470, NE851_21740, NE851_22400.
  Glycolate + Oxygen <=> Glyoxylate + Hydrogen peroxide (R00475, EC 1.1.3.15). Catalysed by glycolate dehydrogenase FAD-linked subunit: NE851_14270; glycolate dehydrogenase FAD-binding subunit: glcE (NE851_14275); glycolate dehydrogenase iron-sulfur subunit: glcF (NE851_14280).
  Hydrogen peroxide <=> Oxygen. 2 Hydrogen peroxide <=> Oxygen + 2 H2O (R00009, EC 1.11.1.6). Catalysed by catalase: NE851_19440.
  Glycine <=> L-Serine. 5,10-Methylenetetrahydrofolate + Glycine + H2O <=> Tetrahydrofolate + L-Serine (R00945, EC 2.1.2.1). Catalysed by glycine hydroxymethyltransferase: NE851_07080, NE851_17885.
  Hydroxypyruvate <=> D-Glycerate. D-Glycerate + NAD+ <=> Hydroxypyruvate + NADH + H+ (R01388, EC 1.1.1.26, 1.1.1.81). Catalysed by glyoxylate reductase: NE851_10705; glyoxylate/hydroxypyruvate reductase: NE851_10940, NE851_34245.
  Hydroxypyruvate <=> D-Glycerate. D-Glycerate + NADP+ <=> Hydroxypyruvate + NADPH + H+ (R01392, EC 1.1.1.79, 1.1.1.81). Catalysed by glyoxylate/hydroxypyruvate reductase: NE851_10940, NE851_34245.
  Glycine <=> Ammonia. Glycine + Tetrahydrofolate + NAD+ <=> 5,10-Methylenetetrahydrofolate + Ammonia + CO2 + NADH + H+ (R01221, EC 1.4.1.27). Catalysed by glycine cleavage system P protein (glycine dehydrogenase): gcvP (NE851_21780); dihydrolipoyl dehydrogenase: lpdA (NE851_00515), lpdA (NE851_20190), lpdA (NE851_31445); glycine cleavage system T protein (aminomethyltransferase): NE851_05330, NE851_05395, gcvT (NE851_21770); glycine cleavage system H protein: gcvH (NE851_21775).
  Demethylmenaquinol <=> Menaquinol. Demethylmenaquinol + S-Adenosyl-L-methionine <=> Menaquinol + S-Adenosyl-L-homocysteine (R09736, EC 2.1.1.163). Catalysed by demethylmenaquinone methyltransferase / 2-methoxy-6-polyprenyl-1,4-benzoquinol methylase: ubiE.
  D-Mannose 6-phosphate <=> D-Mannose 1-phosphate (R01818, EC 5.4.2.8). Catalysed by phosphomannomutase: NE851_13980, NE851_27935.
  D-Mannose 1-phosphate <=> GDP-mannose. GTP + D-Mannose 1-phosphate <=> Diphosphate + GDP-mannose (R00885, EC 2.7.7.13). Catalysed by mannose-1-phosphate guanylyltransferase: NE851_13975, NE851_27940.
  L-Galactose <=> L-Galactono-1,4-lactone. L-Galactose + NAD+ <=> L-Galactono-1,4-lactone + NADH + H+ (R07675, EC 1.1.1.122). Catalysed by D-threo-aldose 1-dehydrogenase: NE851_08205, NE851_12575.
  Glycine <=> 5-Aminolevulinate. Succinyl-CoA + Glycine <=> 5-Aminolevulinate + CoA + CO2 (R00830, EC 2.3.1.37). Catalysed by 5-aminolevulinate synthase: hemA (NE851_10285), hemA (NE851_31195).
  Anthraniloyl-CoA <=> 2-Methylquinolin-4-ol. Anthraniloyl-CoA + 2 Malonyl-CoA <=> 2-Methylquinolin-4-ol + 3 CO2 + 3 CoA (R12049, EC 2.3.1.-). Catalysed by acyl carrier protein: NE851_17535.
  Indoleglycerol phosphate <=> Indole. Indoleglycerol phosphate <=> Indole + D-Glyceraldehyde 3-phosphate (R02340, EC 4.2.1.20). Catalysed by tryptophan synthase alpha chain: trpA; tryptophan synthase beta chain: trpB.
  L-Methionine <=> S-Adenosyl-L-methionine. Orthophosphate + Diphosphate + S-Adenosyl-L-methionine <=> ATP + L-Methionine + H2O (R00177, EC 2.5.1.6). Catalysed by S-adenosylmethionine synthetase: metK (NE851_11905).
  L-4-Hydroxyphenylglycine + L-Arginine + L-Serine <=> Nocardicin G. 5 ATP + 3 L-4-Hydroxyphenylglycine + L-Arginine + L-Serine + H2O <=> 5 AMP + 5 Diphosphate + Nocardicin G + L-4-Hydroxyphenylglycyl-L-arginine (R10880). Catalysed by MbtH protein: NE851_32980.
  L-Arogenate <=> L-Phenylalanine. L-Arogenate <=> L-Phenylalanine + H2O + CO2 (R00691, EC 4.2.1.51). Catalysed by prephenate dehydratase: NE851_10675.
  3-Dehydroshikimate <=> 3,4-Dihydroxybenzoate. 3-Dehydroshikimate <=> 3,4-Dihydroxybenzoate + H2O (R01627, EC 4.2.1.118). Catalysed by 3-dehydroshikimate dehydratase: NE851_03425, NE851_34295.
  L-Glutamate + L-Cysteine => gamma-L-Glutamyl-L-cysteine. ATP + L-Glutamate + L-Cysteine <=> ADP + Orthophosphate + gamma-L-Glutamyl-L-cysteine (R00894, EC 6.3.2.2). Catalysed by glutamate---cysteine ligase: NE851_14225.
  trans,trans-Farnesyl diphosphate <=> di-trans,poly-cis-Undecaprenyl diphosphate. trans,trans-Farnesyl diphosphate + 8 Isopentenyl diphosphate <=> di-trans,poly-cis-Undecaprenyl diphosphate + 8 Diphosphate (R06447, EC 2.5.1.31). Catalysed by undecaprenyl diphosphate synthase: NE851_20085.
  trans,trans-Farnesyl diphosphate <=> all-trans-Octaprenyl diphosphate. trans,trans-Farnesyl diphosphate + 5 Isopentenyl diphosphate <=> all-trans-Octaprenyl diphosphate + 5 Diphosphate (R09248, EC 2.5.1.90). Catalysed by octaprenyl-diphosphate synthase: NE851_14615.
  Acyl-carrier protein + Malonyl-CoA <=> Malonyl-[acyl-carrier protein]. Malonyl-CoA + Acyl-carrier protein <=> CoA + Malonyl-[acyl-carrier protein] (R01626, EC 2.3.1.39). Catalysed by [acyl-carrier-protein] S-malonyltransferase: fabD (NE851_17525).
  Acetyl-CoA <=> Malonyl-CoA. ATP + Acetyl-CoA + HCO3- <=> ADP + Orthophosphate + Malonyl-CoA (R00742, EC 6.4.1.2). Catalysed by acetyl-CoA carboxylase, biotin carboxylase subunit: NE851_06800, accC (NE851_19805); acetyl-CoA carboxylase carboxyl transferase subunit alpha: NE851_31065; acetyl-CoA carboxylase carboxyl transferase subunit beta: accD (NE851_09845); acetyl-CoA carboxylase biotin carboxyl carrier protein: NE851_06805, accB (NE851_19810).
  Acetaldehyde <=> Acetate. Acetaldehyde + NAD+ + H2O <=> Acetate + NADH + H+ (R00710, EC 1.2.1.3). Catalysed by aldehyde dehydrogenase (NAD+): NE851_02025, NE851_07990, NE851_22615, NE851_34235.
  Acetate <=> Acetyl-CoA. ATP + Acetate + CoA <=> AMP + Diphosphate + Acetyl-CoA (R00235, EC 6.2.1.1). Catalysed by acetyl-CoA synthetase: acs (NE851_09650), NE851_30780.
  cis-beta-D-Glucosyl-2-hydroxycinnamate <=> cis-2-Hydroxycinnamate. cis-beta-D-Glucosyl-2-hydroxycinnamate + H2O <=> cis-2-Hydroxycinnamate + D-Glucose (R04998, EC 3.2.1.21). Catalysed by beta-glucosidase: NE851_01835, NE851_32930; beta-glucosidase: NE851_30095.
  Acetaldehyde <=> Acetate. Acetaldehyde + NADP+ + H2O <=> Acetate + NADPH + H+ (R00711, EC 1.2.1.-). Catalysed by aldehyde dehydrogenase: NE851_30570.
  Malonyl-CoA <=> Dodecanoyl-[acyl-carrier protein]. Malonyl-CoA + Acetyl-CoA <=> Dodecanoyl-[acyl-carrier protein] (R11671). Catalysed by 3-oxoacyl-[acyl-carrier protein] reductase: NE851_01345, fabG (NE851_02710), NE851_03430, NE851_04505, NE851_15640, NE851_16900, fabG (NE851_17530), NE851_28475, NE851_31280, NE851_33555, NE851_34055; enoyl-[acyl-carrier protein] reductase I: fabI (NE851_10560), fabI (NE851_14940); [acyl-carrier-protein] S-malonyltransferase: fabD.
  L-Aspartate <=> Oxaloacetate. L-Aspartate + 2-Oxoglutarate <=> Oxaloacetate + L-Glutamate (R00355, EC 2.6.1.1). Catalysed by aspartate aminotransferase: NE851_06775, NE851_26685, NE851_33365, NE851_34390.
  Oxaloacetate <=> Phosphoenolpyruvate. ATP + Oxaloacetate <=> ADP + Phosphoenolpyruvate + CO2 (R00341, EC 4.1.1.49). Catalysed by phosphoenolpyruvate carboxykinase (ATP): NE851_09915.
  Phosphoenolpyruvate + Glycerone <=> Pyruvate + Glycerone phosphate (R01012, EC 2.7.1.121). Catalysed by phosphoenolpyruvate---glycerone phosphotransferase subunit DhaK: NE851_23995, NE851_33170.
  Pyruvate <=> Phosphoenolpyruvate. ATP + Pyruvate <=> ADP + Phosphoenolpyruvate (R00200, EC 2.7.1.40). Catalysed by pyruvate kinase: pyk (NE851_29475).
  Pyruvate <=> Acetyl-CoA. Pyruvate + CoA + NAD+ <=> Acetyl-CoA + CO2 + NADH + H+ (R00209, EC 1.2.1.104). Catalysed by pyruvate dehydrogenase E1 component subunit alpha: pdhA (NE851_20165); pyruvate dehydrogenase E1 component subunit beta: NE851_20170; dihydrolipoyl dehydrogenase: lpdA; pyruvate dehydrogenase E2 component (dihydrolipoyllysine-residue acetyltransferase): NE851_20175.
  Feruloyl-CoA <=> 4-Hydroxy-3-methoxyphenyl-beta-hydroxypropanoyl-CoA. Feruloyl-CoA + H2O <=> 4-Hydroxy-3-methoxyphenyl-beta-hydroxypropanoyl-CoA (R05772, EC 4.1.2.61). Catalysed by feruloyl-CoA hydratase/lyase: NE851_33855.
  4-Hydroxy-3-methoxyphenyl-beta-hydroxypropanoyl-CoA <=> 4-Hydroxy-3-methoxy-benzaldehyde. 4-Hydroxy-3-methoxyphenyl-beta-hydroxypropanoyl-CoA <=> 4-Hydroxy-3-methoxy-benzaldehyde + Acetyl-CoA (R05773, EC 4.1.2.61). Catalysed by feruloyl-CoA hydratase/lyase: NE851_33855.
  Sinapyl alcohol <=> Syringyl lignin (R03919, EC 1.11.1.21). Catalysed by catalase-peroxidase: katG (NE851_32840).
  Dopamine <=> 3,4-Dihydroxyphenylacetaldehyde. Dopamine + H2O + Oxygen <=> 3,4-Dihydroxyphenylacetaldehyde + Ammonia + Hydrogen peroxide (R04300, EC 1.4.3.21, 1.4.3.4). Catalysed by monoamine oxidase: NE851_03285, NE851_05315; primary-amine oxidase: NE851_24650.
  L-Tyrosine <=> 3-(4-Hydroxyphenyl)pyruvate. L-Tyrosine + 2-Oxoglutarate <=> 3-(4-Hydroxyphenyl)pyruvate + L-Glutamate (R00734, EC 2.6.1.1, 2.6.1.57, 2.6.1.9). Catalysed by aspartate aminotransferase: NE851_06775, NE851_26685, NE851_33365, NE851_34390; histidinol-phosphate aminotransferase: hisC, NE851_17115; aromatic-amino-acid transaminase: NE851_34740.
  Coniferyl alcohol <=> Guaiacyl lignin (R02596, EC 1.11.1.21). Catalysed by catalase-peroxidase: katG.
  4-Coumaryl alcohol <=> p-Hydroxyphenyl lignin (R04007, EC 1.11.1.21). Catalysed by catalase-peroxidase: katG.
  Dimethylallyl diphosphate <=> tRNA containing 6-isopentenyladenosine. Dimethylallyl diphosphate + tRNA adenine <=> Diphosphate + tRNA containing 6-isopentenyladenosine (R01122, EC 2.5.1.75). Catalysed by tRNA dimethylallyltransferase: miaA (NE851_25695).
  Dimethylallyl diphosphate <=> 1-Hydroxy-2-methyl-2-butenyl 4-diphosphate. Dimethylallyl diphosphate + 2 Oxidized ferredoxin + H2O <=> 1-Hydroxy-2-methyl-2-butenyl 4-diphosphate + 2 Reduced ferredoxin + 2 H+ (R08210, EC 1.17.7.4). Catalysed by 4-hydroxy-3-methylbut-2-en-1-yl diphosphate reductase: ispH.
  Menaquinone <=> Menaquinol. Menaquinone + H+ + NADH <=> Menaquinol + NAD+ (R02964, EC 1.6.5.2). Catalysed by NAD(P)H dehydrogenase (quinone): wrbA (NE851_19090), NE851_20625; NAD(P)H dehydrogenase (quinone): NE851_25545.
  Phylloquinol <=> Phylloquinone. Phylloquinone + NADH + H+ <=> Phylloquinol + NAD+ (R03816, EC 1.6.5.2). Catalysed by NAD(P)H dehydrogenase (quinone): wrbA, NE851_20625; NAD(P)H dehydrogenase (quinone): NE851_25545.
  Diacetyl <=> (S)-Acetoin. Diacetyl + NADH + H+ <=> (S)-Acetoin + NAD+ (R09078, EC 1.1.1.304). Catalysed by meso-butanediol dehydrogenase / (S,S)-butanediol dehydrogenase / diacetyl reductase: NE851_22515.
  2-Oxoglutarate <=> Succinyl-CoA. 2-Oxoglutarate + CoA + NAD+ <=> Succinyl-CoA + CO2 + NADH + H+ (R08549, EC 1.2.1.105). Catalysed by 2-oxoglutarate dehydrogenase E1 component: NE851_31475; dihydrolipoyl dehydrogenase: lpdA; 2-oxoglutarate dehydrogenase E2 component (dihydrolipoamide succinyltransferase): odhB (NE851_31465).
  L-Glutamate <=> 2-Oxoglutarate. 2 L-Glutamate + NADP+ <=> L-Glutamine + 2-Oxoglutarate + NADPH + H+ (R00114, EC 1.4.1.13). Catalysed by glutamate synthase (NADPH) large chain: gltB (NE851_06965), gltB (NE851_29595); glutamate synthase (NADPH) small chain: NE851_29590.
  L-Glutamate <=> L-Glutamyl 5-phosphate. ATP + L-Glutamate <=> ADP + L-Glutamyl 5-phosphate (R00239, EC 2.7.2.11). Catalysed by glutamate 5-kinase: proB (NE851_09425).
  L-Glutamate <=> N-Acetyl-L-glutamate. Acetyl-CoA + L-Glutamate <=> CoA + N-Acetyl-L-glutamate (R00259, EC 2.3.1.1). Catalysed by glutamate N-acetyltransferase / amino-acid N-acetyltransferase: argJ (NE851_30755).
  N-Acetyl-L-glutamate <=> N-Acetyl-L-glutamate 5-phosphate. ATP + N-Acetyl-L-glutamate <=> ADP + N-Acetyl-L-glutamate 5-phosphate (R02649, EC 2.7.2.8). Catalysed by acetylglutamate kinase: argB (NE851_12190).
  L-Glutamate + L-Aspartate 4-semialdehyde <=> 2-Oxoglutarate + L-2,4-Diaminobutanoate (R06977, EC 2.6.1.76). Catalysed by diaminobutyrate-2-oxoglutarate transaminase: ectB (NE851_07060).
  Uroporphyrinogen I <=> Coproporphyrinogen I. Uroporphyrinogen I <=> Coproporphyrinogen I + 4 CO2 (R04972, EC 4.1.1.37). Catalysed by uroporphyrinogen decarboxylase: hemE.
  Heme <=> Heme O. Heme + H2O + trans,trans-Farnesyl diphosphate <=> Heme O + Diphosphate (R07411, EC 2.5.1.141). Catalysed by heme o synthase: NE851_15005.
  Heme O <=> Heme A. Heme O + H2O + 2 Acceptor <=> Heme A + 2 Reduced acceptor (R07412, EC 1.17.99.9). Catalysed by heme a synthase: NE851_18115.
  Heme <=> Biliverdin-IX-delta. Heme + 3 Reduced acceptor + 3 Oxygen <=> Biliverdin-IX-delta + CO + Fe2+ + 3 Acceptor + 3 H2O (R11816, EC 1.14.99.58). Catalysed by heme oxygenase (biliverdin-IX-beta and delta-forming): NE851_27150.
  3-Phospho-D-glycerate <=> 3-Phospho-D-glyceroyl phosphate. ATP + 3-Phospho-D-glycerate <=> ADP + 3-Phospho-D-glyceroyl phosphate (R01512, EC 2.7.2.3). Catalysed by phosphoglycerate kinase: NE851_29235.
  3-Phospho-D-glycerate <=> 3-Phosphonooxypyruvate. 3-Phospho-D-glycerate + NAD+ <=> 3-Phosphonooxypyruvate + NADH + H+ (R01513, EC 1.1.1.95). Catalysed by D-3-phosphoglycerate dehydrogenase / 2-oxoglutarate reductase: serA (NE851_01350), serA (NE851_28985).
  L-Serine <=> Pyruvate. L-Serine <=> Pyruvate + Ammonia (R00220, EC 4.3.1.17, 4.3.1.19). Catalysed by L-serine dehydratase: NE851_21620; threonine dehydratase: ilvA (NE851_19105), NE851_29440, eutB (NE851_32090); L-serine/L-threonine ammonia-lyase: NE851_09545.
  L-Serine <=> O-Phospho-L-serine. O-Phospho-L-serine + H2O <=> L-Serine + Orthophosphate (R00582, EC 3.1.3.3). Catalysed by phosphoserine phosphatase: serB (NE851_25700).
  O-Phospho-L-serine <=> 3-Phosphonooxypyruvate. O-Phospho-L-serine + 2-Oxoglutarate <=> 3-Phosphonooxypyruvate + L-Glutamate (R04173, EC 2.6.1.52). Catalysed by phosphoserine aminotransferase: NE851_28990.
  L-Cystathionine <=> L-Homocysteine. L-Cystathionine + H2O <=> L-Homocysteine + Ammonia + Pyruvate (R01286, EC 4.4.1.13). Catalysed by cysteine-S-conjugate beta-lyase: NE851_19995.
  L-Homocysteine <=> L-Methionine. 5-Methyltetrahydrofolate + L-Homocysteine <=> Tetrahydrofolate + L-Methionine (R00946, EC 2.1.1.13). Catalysed by 5-methyltetrahydrofolate--homocysteine methyltransferase: metH (NE851_26265).
  2-(2'-Methylthio)ethylmalic acid <=> 3-(2'-Methylthio)ethylmalic acid (R08620, EC 4.2.1.170). Catalysed by 3-isopropylmalate/(R)-2-methylmalate dehydratase large subunit: leuC.
  2-Oxo-5-methylthiopentanoic acid <=> Homomethionine. 2-Oxo-5-methylthiopentanoic acid + L-Amino acid <=> Homomethionine + 2-Oxo acid (R08622, EC 2.6.1.-). Catalysed by branched-chain amino acid aminotransferase: NE851_16200, NE851_25425.
  D-Glycerate <=> 2-Phospho-D-glycerate. D-Glycerate + ATP <=> 2-Phospho-D-glycerate + ADP (R08572, EC 2.7.1.165). Catalysed by glycerate 2-kinase: NE851_08200, NE851_14850, NE851_19345.
  2-Phospho-D-glycerate <=> Phosphoenolpyruvate. 2-Phospho-D-glycerate <=> Phosphoenolpyruvate + H2O (R00658, EC 4.2.1.11). Catalysed by enolase 1/2/3: eno (NE851_20155).
  2-Phospho-D-glycerate <=> 3-Phospho-D-glycerate (R01518, EC 5.4.2.11). Catalysed by 2,3-bisphosphoglycerate-dependent phosphoglycerate mutase: NE851_10890, NE851_22270.
  Ammonia <=> Carbamoyl phosphate. ATP + Ammonia + HCO3- <=> ADP + Carbamoyl phosphate + H2O (R00150, EC 2.7.2.2). Catalysed by carbamate kinase: arcC (NE851_23865).
  Ammonia <=> L-Glutamine. L-Glutamine + H2O <=> L-Glutamate + Ammonia (R00256, EC 3.5.1.2, 6.3.5.5). Catalysed by glutaminase: NE851_22065; carbamoyl-phosphate synthase large subunit: carB; carbamoyl-phosphate synthase small subunit: carA; phosphoribosylformylglycinamidine synthase subunit PurQ / glutaminase: purQ (NE851_21975).
  L-Proline <=> (S)-1-Pyrroline-5-carboxylate. L-Proline + NAD+ <=> (S)-1-Pyrroline-5-carboxylate + NADH + H+ (R01248, EC 1.5.1.2). Catalysed by pyrroline-5-carboxylate reductase: proC (NE851_26780), NE851_33505.
  L-Proline <=> (S)-1-Pyrroline-5-carboxylate. L-Proline + NADP+ <=> (S)-1-Pyrroline-5-carboxylate + NADPH + H+ (R01251, EC 1.5.1.2). Catalysed by pyrroline-5-carboxylate reductase: proC, NE851_33505.
  L-Proline <=> (S)-1-Pyrroline-5-carboxylate. L-Proline + Quinone <=> (S)-1-Pyrroline-5-carboxylate + Hydroquinone (R01253, EC 1.5.5.2). Catalysed by RHH-type transcriptional regulator, proline utilization regulon repressor / proline dehydrogenase / delta 1-pyrroline-5-carboxylate dehydrogenase: putA (NE851_34080).
  ATP + Glycerol <=> ADP + sn-Glycerol 3-phosphate (R00847, EC 2.7.1.30). Catalysed by glycerol kinase: glpK (NE851_04855), NE851_22475, glpK (NE851_27310).
  ATP + Glycerone <=> ADP + Glycerone phosphate (R01011, EC 2.7.1.29). Catalysed by glycerone kinase: NE851_23965.
  Links D-Glyceraldehyde and D-Glycerate. D-Glyceraldehyde + NAD+ + H2O <=> D-Glycerate + NADH + H+ (R01752, EC 1.2.1.3). Catalysed by aldehyde dehydrogenase (NAD+): NE851_02025, NE851_07990, NE851_22615, NE851_34235.
  CDP-diacylglycerol <=> Phosphatidylserine. CDP-diacylglycerol + L-Serine <=> CMP + Phosphatidylserine (R01800, EC 2.7.8.8). Catalysed by CDP-diacylglycerol---serine O-phosphatidyltransferase: NE851_07565, pssA (NE851_17385).
  Phosphatidylserine <=> Phosphatidylethanolamine. Phosphatidylserine <=> Phosphatidylethanolamine + CO2 (R02055, EC 4.1.1.65). Catalysed by phosphatidylserine decarboxylase: NE851_17390.
  Phosphatidylethanolamine <=> Phosphatidate. Phosphatidylethanolamine + H2O <=> Ethanolamine + Phosphatidate (R02051, EC 3.1.4.4). Catalysed by phospholipase D1/2: NE851_34905.
  Phosphatidate <=> CDP-diacylglycerol. CTP + Phosphatidate <=> Diphosphate + CDP-diacylglycerol (R01799, EC 2.7.7.41). Catalysed by phosphatidate cytidylyltransferase: NE851_04575, NE851_20090.
  CDP-diacylglycerol <=> Phosphatidylcholine. CDP-diacylglycerol + Choline <=> CMP + Phosphatidylcholine (R05794, EC 2.7.8.24). Catalysed by phosphatidylcholine synthase: pcs (NE851_20710).
  Phosphatidylcholine <=> Phosphatidate. Phosphatidylcholine + H2O <=> Phosphatidate + Choline (R01310, EC 3.1.4.4). Catalysed by phospholipase D1/2: NE851_34905.
  Phosphatidate <=> 1-Acyl-sn-glycerol 3-phosphate. Phosphatidate + CoA <=> 1-Acyl-sn-glycerol 3-phosphate + Acyl-CoA (R02241, EC 2.3.1.51). Catalysed by 1-acyl-sn-glycerol-3-phosphate acyltransferase: NE851_30945.
  1,2-Diacyl-sn-glycerol <=> Phosphatidate. ATP + 1,2-Diacyl-sn-glycerol <=> ADP + Phosphatidate (R02240, EC 2.7.1.107). Catalysed by diacylglycerol kinase (ATP): NE851_22790.
  Phosphatidylethanolamine <=> Phosphatidyl-N-methylethanolamine. S-Adenosyl-L-methionine + Phosphatidylethanolamine <=> S-Adenosyl-L-homocysteine + Phosphatidyl-N-methylethanolamine (R02056, EC 2.1.1.17). Catalysed by phosphatidylethanolamine/phosphatidyl-N-methylethanolamine N-methyltransferase: NE851_05300, NE851_11600, NE851_12320, NE851_16255.
  Phosphatidyl-N-methylethanolamine <=> Phosphatidyl-N-dimethylethanolamine. S-Adenosyl-L-methionine + Phosphatidyl-N-methylethanolamine <=> S-Adenosyl-L-homocysteine + Phosphatidyl-N-dimethylethanolamine (R03424, EC 2.1.1.71). Catalysed by phosphatidylethanolamine/phosphatidyl-N-methylethanolamine N-methyltransferase: NE851_05300, NE851_11600, NE851_12320, NE851_16255.
  Phosphatidyl-N-dimethylethanolamine <=> Phosphatidylcholine. S-Adenosyl-L-methionine + Phosphatidyl-N-dimethylethanolamine <=> S-Adenosyl-L-homocysteine + Phosphatidylcholine (R01320, EC 2.1.1.71). Catalysed by phosphatidylethanolamine/phosphatidyl-N-methylethanolamine N-methyltransferase: NE851_05300, NE851_11600, NE851_12320, NE851_16255.
  ADP <=> ATP. ATP + NDP <=> ADP + Nucleoside triphosphate (R00331, EC 2.7.4.6). Catalysed by nucleoside-diphosphate kinase: ndk (NE851_17675).
  L-Ornithine <=> L-Glutamate 5-semialdehyde. L-Ornithine + 2-Oxoglutarate <=> L-Glutamate 5-semialdehyde + L-Glutamate (R00667, EC 2.6.1.13). Catalysed by ornithine--oxo-acid transaminase: rocD (NE851_31225).
  L-Glutamate 5-semialdehyde <=> L-Glutamyl 5-phosphate. L-Glutamate 5-semialdehyde + Orthophosphate + NADP+ <=> L-Glutamyl 5-phosphate + NADPH + H+ (R03313, EC 1.2.1.41). Catalysed by glutamate-5-semialdehyde dehydrogenase: NE851_09430.
  N-Acetyl-L-glutamate 5-semialdehyde <=> N-Acetyl-L-glutamate 5-phosphate. N-Acetyl-L-glutamate 5-semialdehyde + Orthophosphate + NADP+ <=> N-Acetyl-L-glutamate 5-phosphate + NADPH + H+ (R03443, EC 1.2.1.38). Catalysed by N-acetyl-gamma-glutamyl-phosphate reductase: argC (NE851_18125).
  L-Ornithine <=> Putrescine. L-Ornithine <=> Putrescine + CO2 (R00670, EC 4.1.1.17). Catalysed by ornithine decarboxylase: speC (NE851_23840), odc2 (NE851_30030).
  N-Methylputrescine <=> 1-Methylpyrrolinium. N-Methylputrescine + Oxygen + H+ <=> 1-Methylpyrrolinium + Hydrogen peroxide + Ammonia (R04027, EC 1.4.3.21). Catalysed by primary-amine oxidase: NE851_24650.
